Amino sugar and nucleotide sugar metabolism in Gardnerella vaginalis
Subsystem of 2702.334 (emmamglass/bacterialvaginosis_interactions), a genome-scale metabolic model of Gardnerella vaginalis. It holds 8 reactions and 6 genes.
The model file names no subsystems; reactions are grouped by the subsystem or pathway that their identifiers have in BiGG, VMH, KEGG or MetaCyc, so a group may be only a fragment of its pathway.
Identifiers like gva:HMPREF0424_0240 are KEGG genes, often of other species, which seem to stand in for this genome's matching genes.

- UDP-MurNAc + NADP <=> UDP-N-acetylglucosamine enolpyruvate + NADPH + H+ in the cytosol. UDP-N-acetylmuramate:NADP+ oxidoreductase (EC 1.1.1.158, 1.3.1.98), encoded by gva:HMPREF0424_0240.
- UDP-MurNAc + NAD <=> NADH + H+ + UDP-N-acetylglucosamine enolpyruvate in the cytosol. UDP-N-acetylmuramate:NADP+ oxidoreductase (EC 1.1.1.158, 1.3.1.98), encoded by gva:HMPREF0424_0240.
- Chitobiose + H2O <=> 2 N-Acetyl-beta-D-glucosamine in the cytosol. chitobiose N-acetylglucosaminohydrolase (EC 3.2.1.52), encoded by rim:ROI_35740 or vig:BKP57_05100.
- D-Glucosamine phosphate <=> D-Glucosamine1-phosphate in the cytosol. Phosphoglucosamine Mutase (EC 5.4.2.10), encoded by gva:HMPREF0424_1148.
- Acetyl-CoA + D-Glucosamine1-phosphate => CoA + H+ + N-Acetyl-D-glucosamine1-phosphate in the cytosol. Glucosamine-1-Phosphate N-Acetyltransferase (EC 2.3.1.157), encoded by gva:HMPREF0424_1013.
- N-Acetyl-D-glucosamine1-phosphate + UTP <=> PPi + UDP-N-acetylglucosamine in the cytosol. Udp-N-Acetylglucosamine Diphosphorylase (EC 2.7.7.23), encoded by gva:HMPREF0424_1013.
- UDP-N-acetylglucosamine + Phosphoenolpyruvate => UDP-N-acetylglucosamine enolpyruvate + Phosphate in the cytosol. Phosphoenolpyruvate:Udp-N-Acetyl-D-Glucosamine 1-Carboxyvinyl-Transferase (EC 2.5.1.7), encoded by gva:HMPREF0424_0206.
- UDP-N-acetylglucosamine <=> UDP-N-acetyl-D-mannosamine in the cytosol. UDP-N-acetyl-D-glucosamine 2-epimerase (EC 5.1.3.14), no gene assigned.